Metabolite Repair in an organism or community that the file does not name
Subsystem of JB_bin_11_pep (JianfengLiu1/Biohydrogen_GEMs_iMeta), a genome-scale metabolic model of an organism or community that the file does not name. It holds 8 reactions and 1 gene.
The model file names no subsystems; reactions are grouped by the subsystem or pathway that their identifiers have in BiGG, VMH, KEGG or MetaCyc, so a group may be only a fragment of its pathway.

- H2O + Nicotinamide adenine dinucleotide - reduced → (R)-NADHX in the cytosol. NADH hydratase, encoded by JB_bin_11_GM002668 (can also be spontaneous).
- Adenosine 5'-(3-{5-[(2S)-5-carbamoyl-2-hydroxy-3,4-dihydropyridin-1-yl]-5-deoxy-?-D-ribofuranosyl} dihydrogen diphosphate) ⇌ (R)-NADHX in the cytosol. NADHX epimerase, no gene assigned.
- H2O + Nicotinamide adenine dinucleotide - reduced → Adenosine 5'-(3-{5-[(2S)-5-carbamoyl-2-hydroxy-3,4-dihydropyridin-1-yl]-5-deoxy-?-D-ribofuranosyl} dihydrogen diphosphate) in the cytosol. NADH hydratase, encoded by JB_bin_11_GM002668 (can also be spontaneous).
- ADP + Adenosine 5'-(3-{5-[(2S)-5-carbamoyl-2-hydroxy-3,4-dihydropyridin-1-yl]-5-deoxy-?-D-ribofuranosyl} dihydrogen diphosphate) → AMP + H+ + Nicotinamide adenine dinucleotide - reduced + Phosphate in the cytosol. NADHX dehydratase, no gene assigned.
- H2O + Nicotinamide adenine dinucleotide phosphate - reduced → (R)-NADPHX in the cytosol. NADPH hydratase, encoded by JB_bin_11_GM002668 (can also be spontaneous).
- (R)-NADPHX ⇌ (S)-NADPHX in the cytosol. NADPHX epimerase, no gene assigned.
- ADP + (S)-NADPHX → AMP + H+ + Nicotinamide adenine dinucleotide phosphate - reduced + Phosphate in the cytosol. NADPHX dehydratase, no gene assigned.
- H2O + Nicotinamide adenine dinucleotide phosphate - reduced → (S)-NADPHX in the cytosol. NADPH hydratase, encoded by JB_bin_11_GM002668 (can also be spontaneous).